# Cardiolipin Biosynthesis CL(13:0/i-16:0/i-16:0/17:0) (SMP0272544)

Organism: Mus musculus
Category: Metabolite Pathway / Metabolic

## Description
Cardiolipin (CL) is an important component of the inner mitochondrial membrane where it constitutes about 20% of the total lipid composition. It is essential for the optimal function of numerous enzymes that are involved in mitochondrial energy metabolism (Wikipedia). Cardiolipin biosynthesis occurs mainly in the mitochondria, but there also exists an alternative synthesis route for CDP-diacylglycerol that takes place in the endoplasmic reticulum. This second route may supplement this pathway. All membrane-localized enzymes are coloured dark green in the image. First, dihydroxyacetone phosphate (or glycerone phosphate) from glycolysis is used by the cytosolic enzyme glycerol-3-phosphate dehydrogenase [NAD(+)] to synthesize sn-glycerol 3-phosphate. Second, the mitochondrial outer membrane enzyme glycerol-3-phosphate acyltransferase esterifies an acyl-group to the sn-1 position of sn-glycerol 3-phosphate to form 1-acyl-sn-glycerol 3-phosphate (lysophosphatidic acid or LPA). Third, the enzyme 1-acyl-sn-glycerol-3-phosphate acyltransferase converts LPA into phosphatidic acid (PA or 1,2-diacyl-sn-glycerol 3-phosphate) by esterifying an acyl-group to the sn-2 position of the glycerol backbone. PA is then transferred to the inner mitochondrial membrane to continue cardiolipin synthesis. Fourth, magnesium-dependent phosphatidate cytidylyltransferase catalyzes the conversion of PA into CDP-diacylglycerol. Fifth, CDP-diacylglycerol--glycerol-3-phosphate 3-phosphatidyltransferase synthesizes phosphatidylglycerophosphate (PGP). Sixth, phosphatidylglycerophosphatase and protein-tyrosine phosphatase dephosphorylates PGP to form phosphatidylglycerol (PG). Last, cardiolipin synthase catalyzes the synthesis of cardiolipin by transferring a phosphatidyl group from a second CDP-diacylglycerol to PG. It requires a divalent metal cation cofactor.

## References
PMID 3027100, PMID 3755721, PMID 3015943, PMID 1721057, PMID 16682971, PMID 16141072